AGORA2 Lactobacillus rhamnosus LMS2 1: Transport, extracellular (part 1 of 3)
Organism: Lactobacillus rhamnosus LMS2 1
495 reactions and 189 genes.
Reactions are grouped by the subsystem they have in other AGORA2 strains.

- 1-hydroxy S-ibuprofen-glucuronide [extracellular] + H+ [extracellular] -> 1-hydroxy S-ibuprofen-glucuronide [cytoplasm] + H+ [cytoplasm]. Glucuronate transport in via proton symport (in),1-hydroxy S-ibuprofen-glucuronide, no gene assigned.
- 1-hydroxy S-ibuprofen [cytoplasm] -> 1-hydroxy S-ibuprofen [extracellular]. beta-glucuronidase reaction product export,1-hydroxy S-ibuprofen, no gene assigned.
- 1-OH-midazolam-glucuronide [extracellular] + H+ [extracellular] -> 1-OH-midazolam-glucuronide [cytoplasm] + H+ [cytoplasm]. Glucuronate transport in via proton symport 1-OH-midazolam-glucuronide, no gene assigned.
- 1-OH-midazolam [cytoplasm] -> 1-OH-midazolam [extracellular]. beta-glucuronidase reaction product export 1-OH-midazolam, no gene assigned.
- 2-hydroxy-atorvastatin-acyl-glucuronide [extracellular] + H+ [extracellular] -> 2-hydroxy-atorvastatin-acyl-glucuronide [cytoplasm] + H+ [cytoplasm]. Glucuronate transport in via proton symport 2-hydroxy-atorvastatin-acyl-glucuronide, no gene assigned.
- 2-hydroxy-atorvastatin-acid / ortho-hydroxy-atorvastatin acid [cytoplasm] -> 2-hydroxy-atorvastatin-acid / ortho-hydroxy-atorvastatin acid [extracellular]. beta-glucuronidase reaction product export 2-hydroxy-atorvastatin-acid / ortho-hydroxy-atorvastatin acid, no gene assigned.
- 2-hydroxy-atorvastatin-lactone-glucuronide [extracellular] + H+ [extracellular] -> 2-hydroxy-atorvastatin-lactone-glucuronide [cytoplasm] + H+ [cytoplasm]. Glucuronate transport in via proton symport 2-hydroxy-atorvastatin-lactone-glucuronide, no gene assigned.
- 2-hydroxy-atorvastatin-lactone / ortho-hydroxy-atorvastatin lactone [cytoplasm] -> 2-hydroxy-atorvastatin-lactone / ortho-hydroxy-atorvastatin lactone [extracellular]. beta-glucuronidase reaction product export 2-hydroxy-atorvastatin-lactone / ortho-hydroxy-atorvastatin lactone, no gene assigned.
- 2-hydroxy S-ibuprofen-glucuronide [extracellular] + H+ [extracellular] -> 2-hydroxy S-ibuprofen-glucuronide [cytoplasm] + H+ [cytoplasm]. Glucuronate transport in via proton symport (in),2-hydroxy S-ibuprofen-glucuronide, no gene assigned.
- 2-hydroxy-S-ibuprofen [cytoplasm] -> 2-hydroxy-S-ibuprofen [extracellular]. beta-glucuronidase reaction product export,2-hydroxy-S-ibuprofen, no gene assigned.
- 2-Hydroxy Carbamazepine Glucuronide [extracellular] + H+ [extracellular] -> 2-Hydroxy Carbamazepine Glucuronide [cytoplasm] + H+ [cytoplasm]. Glucuronate transport in via proton symport 2-Hydroxy Carbamazepine Glucuronide, no gene assigned.
- 2-Hydroxycarbamazepine [cytoplasm] -> 2-Hydroxycarbamazepine [extracellular]. beta-glucuronidase reaction product export 2-Hydroxycarbamazepine, no gene assigned.
- 2-Hydroxymetronidazole Glucuronide [extracellular] + H+ [extracellular] -> 2-Hydroxymetronidazole Glucuronide [cytoplasm] + H+ [cytoplasm]. Glucuronate transport in via proton symport 2-Hydroxymetronidazole Glucuronide, no gene assigned.
- 2-Hydroxymetronidazole [cytoplasm] -> 2-Hydroxymetronidazole [extracellular]. beta-glucuronidase reaction product export 2-Hydroxymetronidazole, no gene assigned.
- 3-hydroxy S-ibuprofen-glucuronide [extracellular] + H+ [extracellular] -> 3-hydroxy S-ibuprofen-glucuronide [cytoplasm] + H+ [cytoplasm]. Glucuronate transport in via proton symport (in),3-hydroxy S-ibuprofen-glucuronide, no gene assigned.
- 3-hydroxy S-ibuprofen [cytoplasm] -> 3-hydroxy S-ibuprofen [extracellular]. beta-glucuronidase reaction product export,3-hydroxy S-ibuprofen, no gene assigned.
- 3-methoxy-acetaminophen [cytoplasm] -> 3-methoxy-acetaminophen [extracellular]. beta-glucuronidase reaction product export 3-methoxy-acetaminophen, no gene assigned.
- 3-Hydroxy Carbamazepine Glucuronide [extracellular] + H+ [extracellular] -> 3-Hydroxy Carbamazepine Glucuronide [cytoplasm] + H+ [cytoplasm]. Glucuronate transport in via proton symport 3-Hydroxy Carbamazepine Glucuronide, no gene assigned.
- 3-Hydroxycarbamazepine [cytoplasm] -> 3-Hydroxycarbamazepine [extracellular]. beta-glucuronidase reaction product export 3-Hydroxycarbamazepine, no gene assigned.
- 3-Hydroxydesloratadine Glucuronide [extracellular] + H+ [extracellular] -> 3-Hydroxydesloratadine Glucuronide [cytoplasm] + H+ [cytoplasm]. Glucuronate transport in via proton symport 3-Hydroxydesloratadine Glucuronide, no gene assigned.
- 3-Hydroxydesloratadine [cytoplasm] -> 3-Hydroxydesloratadine [extracellular]. beta-glucuronidase reaction product export 3-Hydroxydesloratadine, no gene assigned.
- 3-Hydroxy N-Desethylamiodarone Glucuronide (3-Hydroxy_MDEA_Glc) (M15) [extracellular] + H+ [extracellular] -> 3-Hydroxy N-Desethylamiodarone Glucuronide (3-Hydroxy_MDEA_Glc) (M15) [cytoplasm] + H+ [cytoplasm]. Glucuronate transport in via proton symport 3-Hydroxy N-Desethylamiodarone Glucuronide (3-Hydroxy_MDEA_Glc) (M15), no gene assigned.
- 3-Hydroxy N-Desethylamiodarone (3-Hydroxy_MDEA) (M8) [cytoplasm] -> 3-Hydroxy N-Desethylamiodarone (3-Hydroxy_MDEA) (M8) [extracellular]. beta-glucuronidase reaction product export 3-Hydroxy N-Desethylamiodarone (3-Hydroxy_MDEA) (M8), no gene assigned.
- 3-Hydroxymorphinan O-Glucuronide [extracellular] + H+ [extracellular] -> 3-Hydroxymorphinan O-Glucuronide [cytoplasm] + H+ [cytoplasm]. Glucuronate transport in via proton symport 3-Hydroxymorphinan O-Glucuronide, no gene assigned.
- 3-Hydroxymorphinan [cytoplasm] -> 3-Hydroxymorphinan [extracellular]. beta-glucuronidase reaction product export 3-Hydroxymorphinan, no gene assigned.
- 4-Aminobenzoate [extracellular] + H+ [extracellular] -> 4-Aminobenzoate [cytoplasm] + H+ [cytoplasm]. 4-aminobenzoic acid transport via proton symport, no gene assigned.
- 4-Dehydroxytempol 1-O-Glucuronide [extracellular] + H+ [extracellular] -> 4-Dehydroxytempol 1-O-Glucuronide [cytoplasm] + H+ [cytoplasm]. Glucuronate transport in via proton symport 4-Dehydroxytempol 1-O-Glucuronide, no gene assigned.
- 4-Dehydroxytempol [cytoplasm] -> 4-Dehydroxytempol [extracellular]. beta-glucuronidase reaction product export 4-Dehydroxytempol, no gene assigned.
- 4-OH-midazolam-glucuronide [extracellular] + H+ [extracellular] -> 4-OH-midazolam-glucuronide [cytoplasm] + H+ [cytoplasm]. Glucuronate transport in via proton symport 4-OH-midazolam-glucuronide, no gene assigned.
- 4-OH-midazolam [cytoplasm] -> 4-OH-midazolam [extracellular]. beta-glucuronidase reaction product export 4-OH-midazolam, no gene assigned.
- 4-Hydroxydiclofenac Glucuronide [extracellular] + H+ [extracellular] -> 4-Hydroxydiclofenac Glucuronide [cytoplasm] + H+ [cytoplasm]. Glucuronate transport in via proton symport 4-Hydroxydiclofenac Glucuronide, no gene assigned.
- 4-Hydroxydiclofenac [cytoplasm] -> 4-Hydroxydiclofenac [extracellular]. beta-glucuronidase reaction product export 4-Hydroxydiclofenac, no gene assigned.
- 4-Hydroxybenzyl Ketoprofen Glucuronide [extracellular] + H+ [extracellular] -> 4-Hydroxybenzyl Ketoprofen Glucuronide [cytoplasm] + H+ [cytoplasm]. Glucuronate transport in via proton symport 4-Hydroxybenzyl Ketoprofen Glucuronide, no gene assigned.
- 4-Hydroxybenzyl Ketoprofen [cytoplasm] -> 4-Hydroxybenzyl Ketoprofen [extracellular]. beta-glucuronidase reaction product export 4-Hydroxybenzyl Ketoprofen, no gene assigned.
- 4-Hydroxy Levamisole Glucuronide [extracellular] + H+ [extracellular] -> 4-Hydroxy Levamisole Glucuronide [cytoplasm] + H+ [cytoplasm]. Glucuronate transport in via proton symport 4-Hydroxy Levamisole Glucuronide, no gene assigned.
- 4-Hydroxy Levamisole (M1) [cytoplasm] -> 4-Hydroxy Levamisole (M1) [extracellular]. beta-glucuronidase reaction product export 4-Hydroxy Levamisole (M1), no gene assigned.
- 4-Hydroxymethamphetamine Glucuronide [extracellular] + H+ [extracellular] -> 4-Hydroxymethamphetamine Glucuronide [cytoplasm] + H+ [cytoplasm]. Glucuronate transport in via proton symport 4-Hydroxymethamphetamine Glucuronide, no gene assigned.
- 4-Hydroxymethamphetamine [cytoplasm] -> 4-Hydroxymethamphetamine [extracellular]. beta-glucuronidase reaction product export 4-Hydroxymethamphetamine, no gene assigned.
- 4-Hydroxypropranolol Glucuronide [extracellular] + H+ [extracellular] -> 4-Hydroxypropranolol Glucuronide [cytoplasm] + H+ [cytoplasm]. Glucuronate transport in via proton symport 4-Hydroxypropranolol Glucuronide, no gene assigned.
- 4-Hydroxypropanolol [cytoplasm] -> 4-Hydroxypropanolol [extracellular]. beta-glucuronidase reaction product export 4-Hydroxypropanolol, no gene assigned.
- 4-Hydroxy Triazolam Glucuronide [extracellular] + H+ [extracellular] -> 4-Hydroxy Triazolam Glucuronide [cytoplasm] + H+ [cytoplasm]. Glucuronate transport in via proton symport 4-Hydroxy Triazolam Glucuronide, no gene assigned.
- 4-Hydroxytriazolam [cytoplasm] -> 4-Hydroxytriazolam [extracellular]. beta-glucuronidase reaction product export 4-Hydroxytriazolam, no gene assigned.
- 4-Hydroxyvoriconazole Glucuronide [extracellular] + H+ [extracellular] -> 4-Hydroxyvoriconazole Glucuronide [cytoplasm] + H+ [cytoplasm]. Glucuronate transport in via proton symport 4-Hydroxyvoriconazole Glucuronide, no gene assigned.
- 4-Hydroxyvoriconazole [cytoplasm] -> 4-Hydroxyvoriconazole [extracellular]. beta-glucuronidase reaction product export 4-Hydroxyvoriconazole, no gene assigned.
- 5-hydroxy-fluvastatin-glucuronide [extracellular] + H+ [extracellular] -> 5-hydroxy-fluvastatin-glucuronide [cytoplasm] + H+ [cytoplasm]. Glucuronate transport in via proton symport 5-hydroxy-fluvastatin-glucuronide, no gene assigned.
- 5-hydroxy-fluvastatin [cytoplasm] -> 5-hydroxy-fluvastatin [extracellular]. beta-glucuronidase reaction product export 5-hydroxy-fluvastatin, no gene assigned.
- 5-Hydroxy-Sulfapyridine-O-Glucuronide [extracellular] + H+ [extracellular] -> 5-Hydroxy-Sulfapyridine-O-Glucuronide [cytoplasm] + H+ [cytoplasm]. Glucuronate transport in via proton symport 5-Hydroxy-Sulfapyridine-O-Glucuronide, no gene assigned.
- 5-Hydroxy-Sulfapyridine [cytoplasm] -> 5-Hydroxy-Sulfapyridine [extracellular]. beta-glucuronidase reaction product export 5-Hydroxy-Sulfapyridine, no gene assigned.
- 6-beta-OH-gliclazide-glucuronide [extracellular] + H+ [extracellular] -> 6-beta-OH-gliclazide-glucuronide [cytoplasm] + H+ [cytoplasm]. Glucuronate transport in via proton symport 6-beta-OH-gliclazide-glucuronide, no gene assigned.
- 6-beta-OH-gliclazide [cytoplasm] -> 6-beta-OH-gliclazide [extracellular]. beta-glucuronidase reaction product export 6-beta-OH-gliclazide, no gene assigned.
- 6-hydroxy-fluvastatin-glucuronide [extracellular] + H+ [extracellular] -> 6-hydroxy-fluvastatin-glucuronide [cytoplasm] + H+ [cytoplasm]. Glucuronate transport in via proton symport 6-hydroxy-fluvastatin-glucuronide, no gene assigned.
- 6-hydroxy-fluvastatin [cytoplasm] -> 6-hydroxy-fluvastatin [extracellular]. beta-glucuronidase reaction product export 6-hydroxy-fluvastatin, no gene assigned.
- 7-beta-OH-gliclazide-glucuronide [extracellular] + H+ [extracellular] -> 7-beta-OH-gliclazide-glucuronide [cytoplasm] + H+ [cytoplasm]. Glucuronate transport in via proton symport (in),7-beta-OH-gliclazide-glucuronide, no gene assigned.
- 7-beta-OH-gliclazide [cytoplasm] -> 7-beta-OH-gliclazide [extracellular]. beta-glucuronidase reaction product export,7-beta-OH-gliclazide, no gene assigned.
- 7-hydroxy-Efavirenz Glucuronide [extracellular] + H+ [extracellular] -> 7-hydroxy-Efavirenz Glucuronide [cytoplasm] + H+ [cytoplasm]. Glucuronate transport in via proton symport 7-hydroxy-Efavirenz Glucuronide, no gene assigned.
- 7-hydroxy-Efavirenz [cytoplasm] -> 7-hydroxy-Efavirenz [extracellular]. beta-glucuronidase reaction product export 7-hydroxy-Efavirenz, no gene assigned.
- 8,14-Dihydroxyefavirenz Glucuronide [extracellular] + H+ [extracellular] -> 8,14-Dihydroxyefavirenz Glucuronide [cytoplasm] + H+ [cytoplasm]. Glucuronate transport in via proton symport 8 14-Dihydroxyefavirenz Glucuronide, no gene assigned.
- 8,14-Dihydroxyefavirenz [cytoplasm] -> 8,14-Dihydroxyefavirenz [extracellular]. beta-glucuronidase reaction product export 8 14-Dihydroxyefavirenz, no gene assigned.
- 8-hydroxy-Efavirenz Glucuronide [extracellular] + H+ [extracellular] -> 8-hydroxy-Efavirenz Glucuronide [cytoplasm] + H+ [cytoplasm]. Glucuronate transport in via proton symport 8-hydroxy-Efavirenz Glucuronide, no gene assigned.
- 8-hydroxy-Efavirenz [cytoplasm] -> 8-hydroxy-Efavirenz [extracellular]. beta-glucuronidase reaction product export 8-hydroxy-Efavirenz, no gene assigned.
- 4-Aminobutanoate [extracellular] + H+ [extracellular] <-> 4-Aminobutanoate [cytoplasm] + H+ [cytoplasm]. Transport of 4-Aminobutyrate  via Proton Symport, Reversible, no gene assigned.
- Acetaldehyde [extracellular] <-> Acetaldehyde [cytoplasm]. Acetaldehyde Reversible Transport, no gene assigned.
- Acetaminophen glucuronide [extracellular] + H+ [extracellular] -> Acetaminophen glucuronide [cytoplasm] + H+ [cytoplasm]. Glucuronate transport in via proton symport Acetaminophen glucuronide, no gene assigned.
- Acetaminophen Glucuronide [extracellular] + H+ [extracellular] -> Acetaminophen Glucuronide [cytoplasm] + H+ [cytoplasm]. Glucuronate transport in via proton symport Acetaminophen Glucuronide, no gene assigned.
- acetaminophen/ paracetamol [cytoplasm] -> acetaminophen/ paracetamol [extracellular]. beta-glucuronidase reaction product export Acetaminophen, no gene assigned.
- (R)-Acetoin [extracellular] <-> (R)-Acetoin [cytoplasm]. R acetoin diffusion, no gene assigned.
- Acetyl 4-Aminobenzoylglycine Glucuronide [extracellular] + H+ [extracellular] -> Acetyl 4-Aminobenzoylglycine Glucuronide [cytoplasm] + H+ [cytoplasm]. Glucuronate transport in via proton symport Acetyl 4-Aminobenzoylglycine Glucuronide, no gene assigned.
- Acetyl 4-Aminobenzoylglycine [cytoplasm] -> Acetyl 4-Aminobenzoylglycine [extracellular]. beta-glucuronidase reaction product export Acetyl 4-Aminobenzoylglycine, no gene assigned.
- Acetate [extracellular] <-> Acetate [cytoplasm]. acetate transporter, no gene assigned.
- Adenine [extracellular] + H+ [extracellular] -> Adenine [cytoplasm] + H+ [cytoplasm]. adenine transport in via proton symport, no gene assigned.
- Adenosylcobalamin [extracellular] + ATP [cytoplasm] + H2O [cytoplasm] -> Adenosylcobalamin [cytoplasm] + ADP [cytoplasm] + H+ [cytoplasm] + phosphate [cytoplasm]. Adenosylcobalamin transport via ABC system, encoded by 525361.3.2715_58.peg.
- L-alanyl-L-aspartate [extracellular] + ATP [cytoplasm] + H2O [cytoplasm] -> ADP [cytoplasm] + L-alanyl-L-aspartate [cytoplasm] + H+ [cytoplasm] + phosphate [cytoplasm]. L-alanyl-L-aspartate transport via ABC system, encoded by 525361.3.peg.1059 or 525361.3.peg.1367 or 525361.3.peg.1447 or 525361.3.peg.171 or 525361.3.peg.1803 or (525361.3.peg.2385 and 525361.3.peg.2387 and 525361.3.peg.2388 and 525361.3.peg.2389) or (525361.3.peg.2505 and 525361.3.peg.2507 and 525361.3.peg.2509 and 525361.3.peg.2510) or (525361.3.peg.592 and 525361.3.peg.593 and 525361.3.peg.595 and 525361.3.peg.596).
- L-alanyl-L-glutamine [extracellular] + ATP [cytoplasm] + H2O [cytoplasm] -> ADP [cytoplasm] + L-alanyl-L-glutamine [cytoplasm] + H+ [cytoplasm] + phosphate [cytoplasm]. L-alanyl-L-glutamine transport via ABC system, encoded by 525361.3.peg.1059 or 525361.3.peg.1367 or 525361.3.peg.1447 or 525361.3.peg.171 or 525361.3.peg.1803 or (525361.3.peg.2385 and 525361.3.peg.2387 and 525361.3.peg.2388 and 525361.3.peg.2389) or (525361.3.peg.2505 and 525361.3.peg.2507 and 525361.3.peg.2509 and 525361.3.peg.2510) or (525361.3.peg.592 and 525361.3.peg.593 and 525361.3.peg.595 and 525361.3.peg.596).
- L-alanyl-L-glutamate [extracellular] + ATP [cytoplasm] + H2O [cytoplasm] -> ADP [cytoplasm] + L-alanyl-L-glutamate [cytoplasm] + H+ [cytoplasm] + phosphate [cytoplasm]. L-alanyl-L-glutamate transport via ABC system, encoded by 525361.3.peg.1059 or 525361.3.peg.1367 or 525361.3.peg.1447 or 525361.3.peg.171 or 525361.3.peg.1803 or (525361.3.peg.2385 and 525361.3.peg.2387 and 525361.3.peg.2388 and 525361.3.peg.2389) or (525361.3.peg.2505 and 525361.3.peg.2507 and 525361.3.peg.2509 and 525361.3.peg.2510) or (525361.3.peg.592 and 525361.3.peg.593 and 525361.3.peg.595 and 525361.3.peg.596).
- L-alanylglycine [extracellular] + ATP [cytoplasm] + H2O [cytoplasm] -> ADP [cytoplasm] + L-alanylglycine [cytoplasm] + H+ [cytoplasm] + phosphate [cytoplasm]. L-alanylglycine transport via ABC system, encoded by 525361.3.peg.1059 or 525361.3.peg.1367 or 525361.3.peg.1447 or 525361.3.peg.171 or 525361.3.peg.1803 or (525361.3.peg.2385 and 525361.3.peg.2387 and 525361.3.peg.2388 and 525361.3.peg.2389) or (525361.3.peg.2505 and 525361.3.peg.2507 and 525361.3.peg.2509 and 525361.3.peg.2510) or (525361.3.peg.592 and 525361.3.peg.593 and 525361.3.peg.595 and 525361.3.peg.596).
- L-alanyl-L-histidine [extracellular] + ATP [cytoplasm] + H2O [cytoplasm] -> ADP [cytoplasm] + L-alanyl-L-histidine [cytoplasm] + H+ [cytoplasm] + phosphate [cytoplasm]. L-alanyl-L-histidine transport via ABC system, encoded by 525361.3.peg.1059 or 525361.3.peg.1367 or 525361.3.peg.1447 or 525361.3.peg.171 or 525361.3.peg.1803 or (525361.3.peg.2385 and 525361.3.peg.2387 and 525361.3.peg.2388 and 525361.3.peg.2389) or (525361.3.peg.2505 and 525361.3.peg.2507 and 525361.3.peg.2509 and 525361.3.peg.2510) or (525361.3.peg.592 and 525361.3.peg.593 and 525361.3.peg.595 and 525361.3.peg.596).
- L-alanyl-L-leucine [extracellular] + ATP [cytoplasm] + H2O [cytoplasm] -> ADP [cytoplasm] + L-alanyl-L-leucine [cytoplasm] + H+ [cytoplasm] + phosphate [cytoplasm]. L-alanyl-L-leucine transport via ABC system, encoded by 525361.3.peg.1059 or 525361.3.peg.1367 or 525361.3.peg.1447 or 525361.3.peg.171 or 525361.3.peg.1803 or (525361.3.peg.2385 and 525361.3.peg.2387 and 525361.3.peg.2388 and 525361.3.peg.2389) or (525361.3.peg.2505 and 525361.3.peg.2507 and 525361.3.peg.2509 and 525361.3.peg.2510) or (525361.3.peg.592 and 525361.3.peg.593 and 525361.3.peg.595 and 525361.3.peg.596).
- L-alanine [extracellular] <-> L-alanine [cytoplasm]. Transport of Alanine via Pat4, encoded by 525361.3.956.peg.
- L-alanyl-L-threonine [extracellular] + ATP [cytoplasm] + H2O [cytoplasm] -> ADP [cytoplasm] + L-alanyl-L-threonine [cytoplasm] + H+ [cytoplasm] + phosphate [cytoplasm]. L-alanyl-L-threonine transport via ABC system, encoded by 525361.3.peg.1059 or 525361.3.peg.1367 or 525361.3.peg.1447 or 525361.3.peg.171 or 525361.3.peg.1803 or (525361.3.peg.2385 and 525361.3.peg.2387 and 525361.3.peg.2388 and 525361.3.peg.2389) or (525361.3.peg.2505 and 525361.3.peg.2507 and 525361.3.peg.2509 and 525361.3.peg.2510) or (525361.3.peg.592 and 525361.3.peg.593 and 525361.3.peg.595 and 525361.3.peg.596).
- Allantoin [extracellular] + H+ [extracellular] <-> Allantoin [cytoplasm] + H+ [cytoplasm]. Allatoin transport in via proton symport, encoded by 525361.3.peg.2359.
- 4-Hydroxyalprazolam Glucuronide [extracellular] + H+ [extracellular] -> 4-Hydroxyalprazolam Glucuronide [cytoplasm] + H+ [cytoplasm]. Glucuronate transport in via proton symport 4-Hydroxyalprazolam Glucuronide, no gene assigned.
- 4-Hydroxyalprazolam [cytoplasm] -> 4-Hydroxyalprazolam [extracellular]. beta-glucuronidase reaction product export 4-Hydroxyalprazolam, no gene assigned.
- Alpha-Hydroxyalprazolam Glucuronide [extracellular] + H+ [extracellular] -> Alpha-Hydroxyalprazolam Glucuronide [cytoplasm] + H+ [cytoplasm]. Glucuronate transport in via proton symport Alpha-Hydroxyalprazolam Glucuronide, no gene assigned.
- Alpha-Hydroxyalprazolam [cytoplasm] -> Alpha-Hydroxyalprazolam [extracellular]. beta-glucuronidase reaction product export Alpha-Hydroxyalprazolam, no gene assigned.
- Desmethylalfentanil Glucuronide (AM14 Glucuronide) [extracellular] + H+ [extracellular] -> Desmethylalfentanil Glucuronide (AM14 Glucuronide) [cytoplasm] + H+ [cytoplasm]. Glucuronate transport in via proton symport Desmethylalfentanil Glucuronide (AM14 Glucuronide), no gene assigned.
- Desmethylalfentanil (AM14) [cytoplasm] -> Desmethylalfentanil (AM14) [extracellular]. beta-glucuronidase reaction product export Desmethylalfentanil (AM14), no gene assigned.
- AM1c (cyclosporine) [cytoplasm] -> AM1c (cyclosporine) [extracellular]. beta-glucuronidase reaction product export AM1c (cyclosporine), no gene assigned.
- AM1c-glucuronide (cyclosporine) [extracellular] + H+ [extracellular] -> AM1c-glucuronide (cyclosporine) [cytoplasm] + H+ [cytoplasm]. Glucuronate transport in via proton symport AM1c-glucuronide (cyclosporine), no gene assigned.
- N-(4-Hydroxyphenyl)Propanamide Glucuronide (AM5 Glucuronide) [extracellular] + H+ [extracellular] -> N-(4-Hydroxyphenyl)Propanamide Glucuronide (AM5 Glucuronide) [cytoplasm] + H+ [cytoplasm]. Glucuronate transport in via proton symport N-(4-Hydroxyphenyl)Propanamide Glucuronide (AM5 Glucuronide), no gene assigned.
- N-(4-Hydroxyphenyl)Propanamide (AM5) [cytoplasm] -> N-(4-Hydroxyphenyl)Propanamide (AM5) [extracellular]. beta-glucuronidase reaction product export N-(4-Hydroxyphenyl)Propanamide (AM5), no gene assigned.
- Desmethylnoralfentanil Glucuronide (AM6 Glucuronide) [extracellular] + H+ [extracellular] -> Desmethylnoralfentanil Glucuronide (AM6 Glucuronide) [cytoplasm] + H+ [cytoplasm]. Glucuronate transport in via proton symport Desmethylnoralfentanil Glucuronide (AM6 Glucuronide), no gene assigned.
- Desmethylnoralfentanil (AM6) [cytoplasm] -> Desmethylnoralfentanil (AM6) [extracellular]. beta-glucuronidase reaction product export Desmethylnoralfentanil (AM6), no gene assigned.
- Carboxylamiodarone Glucuronide (M19) [extracellular] + H+ [extracellular] -> Carboxylamiodarone Glucuronide (M19) [cytoplasm] + H+ [cytoplasm]. Glucuronate transport in via proton symport Carboxylamiodarone Glucuronide (M19), no gene assigned.
- Carboxylamiodarone (M12) [cytoplasm] -> Carboxylamiodarone (M12) [extracellular]. beta-glucuronidase reaction product export Carboxylamiodarone (M12), no gene assigned.
- Amiodarone Glucuronide (M16) [extracellular] + H+ [extracellular] -> Amiodarone Glucuronide (M16) [cytoplasm] + H+ [cytoplasm]. Glucuronate transport in via proton symport Amiodarone Glucuronide (M16), no gene assigned.
- Amiodarone [cytoplasm] -> Amiodarone [extracellular]. beta-glucuronidase reaction product export Amiodarone, no gene assigned.
- Amantadine M6 Glucuronide [extracellular] + H+ [extracellular] -> Amantadine M6 Glucuronide [cytoplasm] + H+ [cytoplasm]. Glucuronate transport in via proton symport Amantadine M6 Glucuronide, no gene assigned.
- Oxidation Product Of M3 M6 [cytoplasm] -> Oxidation Product Of M3 M6 [extracellular]. beta-glucuronidase reaction product export Oxidation Product Of M3 M6, no gene assigned.
- 4-Aminobenzoylglycine Glucuronide [extracellular] + H+ [extracellular] -> 4-Aminobenzoylglycine Glucuronide [cytoplasm] + H+ [cytoplasm]. Glucuronate transport in via proton symport 4-Aminobenzoylglycine Glucuronide, no gene assigned.
- 4-Aminobenzoylglycine [cytoplasm] -> 4-Aminobenzoylglycine [extracellular]. beta-glucuronidase reaction product export 4-Aminobenzoylglycine, no gene assigned.
- Arbutin [extracellular] + Phosphoenolpyruvate [cytoplasm] -> Arbutin 6-phosphate [cytoplasm] + Pyruvate [cytoplasm]. arbutin transport via PEP:Pyr PTS, encoded by (525361.3.peg.1995 and 525361.3.peg.760) or (525361.3.peg.1995 and 525361.3.peg.760) or (525361.3.peg.1995 and 525361.3.peg.760) or (525361.3.peg.2808 and 525361.3.peg.760) or (525361.3.peg.2808 and 525361.3.peg.760) or (525361.3.peg.2808 and 525361.3.peg.760) or (525361.3.peg.70 and 525361.3.peg.760) or (525361.3.peg.70 and 525361.3.peg.760) or (525361.3.peg.70 and 525361.3.peg.760).
- L-arabinose [extracellular] + ATP [cytoplasm] + H2O [cytoplasm] -> ADP [cytoplasm] + L-arabinose [cytoplasm] + H+ [cytoplasm] + phosphate [cytoplasm]. L-arabinose transport via ABC system (EC 3.6.3.17), encoded by 525361.3.peg.2892 or 525361.3.peg.915.
- L-arginine [extracellular] + ATP [cytoplasm] + H2O [cytoplasm] -> ADP [cytoplasm] + L-arginine [cytoplasm] + H+ [cytoplasm] + phosphate [cytoplasm]. L-arginine transport via ABC system (EC 3.6.3.21), encoded by 525361.3.1044_30.peg or 525361.3.296_30.peg.
- Arsenobetaine [extracellular] + ATP [cytoplasm] + H2O [cytoplasm] -> ADP [cytoplasm] + Arsenobetaine [cytoplasm] + H+ [cytoplasm] + phosphate [cytoplasm]. arsenobetaine transport in via ABC system, encoded by 525361.3.peg.2295 and 525361.3.peg.2296 and 525361.3.peg.2297.
- L-asparagine [extracellular] + H+ [extracellular] <-> L-asparagine [cytoplasm] + H+ [cytoplasm]. L-asparagine reversible transport via proton symport, no gene assigned.
- arsenite [extracellular] <-> arsenite [cytoplasm]. arsenite transport via diffusion, encoded by 525361.3.peg.1062.
- arsenate [extracellular] <-> arsenate [cytoplasm]. Arsenate transport via permease, encoded by 525361.3.peg.1062.
- L-aspartate [extracellular] + H+ [extracellular] <-> L-aspartate [cytoplasm] + H+ [cytoplasm]. L-aspartate reversible transport via proton symport, no gene assigned.
- atorvastatin-acid [cytoplasm] -> atorvastatin-acid [extracellular]. beta-glucuronidase reaction product export atorvastatin-acid, no gene assigned.
- atorvastatin-acyl-glucuronide / G2 [extracellular] + H+ [extracellular] -> atorvastatin-acyl-glucuronide / G2 [cytoplasm] + H+ [cytoplasm]. Glucuronate transport in via proton symport atorvastatin-acyl-glucuronide / G2, no gene assigned.
- atorvastatin-ether-glucuronide -G1 [extracellular] + H+ [extracellular] -> atorvastatin-ether-glucuronide -G1 [cytoplasm] + H+ [cytoplasm]. Glucuronate transport in via proton symport atorvastatin-ether-glucuronide -G1, no gene assigned.
- atorvastatin-lactone-ether-glucuronide / G3 [extracellular] + H+ [extracellular] -> atorvastatin-lactone-ether-glucuronide / G3 [cytoplasm] + H+ [cytoplasm]. Glucuronate transport in via proton symport atorvastatin-lactone-ether-glucuronide / G3, no gene assigned.
- atorvastatin-lactone [cytoplasm] -> atorvastatin-lactone [extracellular]. beta-glucuronidase reaction product export atorvastatin-lactone, no gene assigned.
- Bis-(P-Hydroxy-Phenyl)-Pyridyl-2-Methane Glucuronide [extracellular] + H+ [extracellular] -> Bis-(P-Hydroxy-Phenyl)-Pyridyl-2-Methane Glucuronide [cytoplasm] + H+ [cytoplasm]. Glucuronate transport in via proton symport Bis-(P-Hydroxy-Phenyl)-Pyridyl-2-Methane Glucuronide, no gene assigned.
- (Bis-(P-Hydroxyphenyl)-Pyridyl-2-Methane [cytoplasm] -> (Bis-(P-Hydroxyphenyl)-Pyridyl-2-Methane [extracellular]. beta-glucuronidase reaction product export (Bis-(P-Hydroxyphenyl)-Pyridyl-2-Methane, no gene assigned.
- BILR 355 [cytoplasm] -> BILR 355 [extracellular]. beta-glucuronidase reaction product export BILR 355, no gene assigned.
- BILR M10 [extracellular] + H+ [extracellular] -> BILR M10 [cytoplasm] + H+ [cytoplasm]. Glucuronate transport in via proton symport BILR M10, no gene assigned.
- BILR M12 [extracellular] + H+ [extracellular] -> BILR M12 [cytoplasm] + H+ [cytoplasm]. Glucuronate transport in via proton symport BILR M12, no gene assigned.
- BILR M14 [cytoplasm] -> BILR M14 [extracellular]. beta-glucuronidase reaction product export BILR M14, no gene assigned.
- BILR M15 [extracellular] + H+ [extracellular] -> BILR M15 [cytoplasm] + H+ [cytoplasm]. Glucuronate transport in via proton symport BILR M15, no gene assigned.
- BILR M16 [extracellular] + H+ [extracellular] -> BILR M16 [cytoplasm] + H+ [cytoplasm]. Glucuronate transport in via proton symport BILR M16, no gene assigned.
- BILR M7 [cytoplasm] -> BILR M7 [extracellular]. beta-glucuronidase reaction product export BILR M7, no gene assigned.
- Bosentan Glucuronide [extracellular] + H+ [extracellular] -> Bosentan Glucuronide [cytoplasm] + H+ [cytoplasm]. Glucuronate transport in via proton symport Bosentan Glucuronide, no gene assigned.
- Bosentan [cytoplasm] -> Bosentan [extracellular]. beta-glucuronidase reaction product export Bosentan, no gene assigned.
- R R 2 3 Butanediol [cytoplasm] <-> R R 2 3 Butanediol [extracellular]. R R butanediol transport inout via diffusion reversible, no gene assigned.
- ATP [cytoplasm] + Biotin [extracellular] + H2O [cytoplasm] -> ADP [cytoplasm] + Biotin [cytoplasm] + H+ [cytoplasm] + phosphate [cytoplasm]. Biotin transport via ABC system, encoded by 525361.3.2788_16.peg.
- ATP [cytoplasm] + butanesulfonate [extracellular] + H2O [cytoplasm] -> ADP [cytoplasm] + butanesulfonate [cytoplasm] + H+ [cytoplasm] + phosphate [cytoplasm]. butanesulfonate transport via ABC system, encoded by 525361.3.peg.2574 and 525361.3.peg.2575.
- Benzamide [extracellular] + H+ [extracellular] <-> Benzamide [cytoplasm] + H+ [cytoplasm]. Benzamide transport via proton symport, no gene assigned.
- Benzoic Acid Glucuronide [extracellular] + H+ [extracellular] -> Benzoic Acid Glucuronide [cytoplasm] + H+ [cytoplasm]. Glucuronate transport in via proton symport Benzoic Acid Glucuronide, no gene assigned.
- benzoate [cytoplasm] -> benzoate [extracellular]. beta-glucuronidase reaction product export Benzoate, no gene assigned.
- ATP [cytoplasm] + calcium(2+) [extracellular] + H2O [cytoplasm] -> ADP [cytoplasm] + calcium(2+) [cytoplasm] + H+ [cytoplasm] + phosphate [cytoplasm]. calcium transport via ABC system (EC 3.6.3, 3.6.3.8), no gene assigned.
- S-carboxy ibuprofen glucuronide [extracellular] + H+ [extracellular] -> S-carboxy ibuprofen glucuronide [cytoplasm] + H+ [cytoplasm]. Glucuronate transport in via proton symport (in),S-carboxy ibuprofen glucuronide, no gene assigned.
- S-carboxy ibuprofen [cytoplasm] -> S-carboxy ibuprofen [extracellular]. beta-glucuronidase reaction product export,S-carboxy ibuprofen, no gene assigned.
- Carbamazepine Glucuronide [extracellular] + H+ [extracellular] -> Carbamazepine Glucuronide [cytoplasm] + H+ [cytoplasm]. Glucuronate transport in via proton symport Carbamazepine Glucuronide, no gene assigned.
- Carbamazepine [cytoplasm] -> Carbamazepine [extracellular]. beta-glucuronidase reaction product export Carbamazepine, no gene assigned.
- ATP [cytoplasm] + Cadmium [cytoplasm] + H2O [cytoplasm] -> ADP [cytoplasm] + Cadmium [extracellular] + H+ [cytoplasm] + phosphate [cytoplasm]. cadmium transport out via ABC system (EC 3.6.3.3, 3.6.3.46), encoded by 525361.3.peg.1054 or 525361.3.peg.1533 or 525361.3.peg.1593 or 525361.3.peg.746.
- Cadmium [cytoplasm] + H+ [extracellular] + potassium [extracellular] <-> Cadmium [extracellular] + H+ [cytoplasm] + potassium [cytoplasm]. cadmium transport out via antiport, reversible, encoded by 525361.3.peg.1272.
- potassium [extracellular] <-> potassium [cytoplasm]. potassium transport via uniport reversible (facilitated diffusion), no gene assigned.
- potassium [cytoplasm] + Ammonium [extracellular] -> potassium [extracellular] + Ammonium [cytoplasm]. ammonium transport out via K+ antiport, encoded by 525361.3.peg.1641.
- H+ [extracellular] + potassium [extracellular] + Zinc [cytoplasm] <-> H+ [cytoplasm] + potassium [cytoplasm] + Zinc [extracellular]. Zinc transport out via antiport, encoded by 525361.3.peg.1272.
- ATP [cytoplasm] + H2O [cytoplasm] + Zinc [extracellular] -> ADP [cytoplasm] + H+ [cytoplasm] + phosphate [cytoplasm] + Zinc [cytoplasm]. zinc transport via ABC system (EC 3.6.3.5), encoded by 525361.3.peg.1011 and 525361.3.peg.1012 and 525361.3.peg.2585 and 525361.3.peg.2588.
- CD6168 Glucuronide [extracellular] + H+ [extracellular] -> CD6168 Glucuronide [cytoplasm] + H+ [cytoplasm]. Glucuronate transport in via proton symport CD6168 Glucuronide, no gene assigned.
- CD6168 [cytoplasm] -> CD6168 [extracellular]. beta-glucuronidase reaction product export CD6168, no gene assigned.
- cellobiose [extracellular] + Phosphoenolpyruvate [cytoplasm] -> 6-Phospho-beta-D-glucosyl-(1,4)-D-glucose [cytoplasm] + Pyruvate [cytoplasm]. cellobiose transport via PEPPyr PTS, encoded by (525361.3.peg.1036 and 525361.3.peg.1037 and 525361.3.peg.1039) or (525361.3.peg.1485 and 525361.3.peg.1487 and 525361.3.peg.1488) or (525361.3.peg.1797 and 525361.3.peg.1799) or (525361.3.peg.2373 and 525361.3.peg.2377) or 525361.3.peg.2760 or 525361.3.peg.996.
- ATP [cytoplasm] + L-cysteinylglycine [extracellular] + H2O [cytoplasm] -> ADP [cytoplasm] + L-cysteinylglycine [cytoplasm] + H+ [cytoplasm] + phosphate [cytoplasm]. L-cysteinylglycine transport via ABC system, encoded by 525361.3.peg.1059 or 525361.3.peg.1367 or 525361.3.peg.1447 or 525361.3.peg.171 or 525361.3.peg.1803 or (525361.3.peg.2385 and 525361.3.peg.2387 and 525361.3.peg.2388 and 525361.3.peg.2389) or (525361.3.peg.2505 and 525361.3.peg.2507 and 525361.3.peg.2509 and 525361.3.peg.2510) or (525361.3.peg.592 and 525361.3.peg.593 and 525361.3.peg.595 and 525361.3.peg.596).
- Chloramphenicol 3-Glucuronide [extracellular] + H+ [extracellular] -> Chloramphenicol 3-Glucuronide [cytoplasm] + H+ [cytoplasm]. Glucuronate transport in via proton symport Chloramphenicol 3-Glucuronide, no gene assigned.
- ATP [cytoplasm] + Choline [extracellular] + H2O [cytoplasm] -> ADP [cytoplasm] + Choline [cytoplasm] + H+ [cytoplasm] + phosphate [cytoplasm]. choline transport via ABC system, encoded by 525361.3.peg.1594 and 525361.3.peg.1595 and 525361.3.peg.1596 and 525361.3.peg.1597.
- ATP [cytoplasm] + Choline sulfate [extracellular] + H2O [cytoplasm] -> ADP [cytoplasm] + Choline sulfate [cytoplasm] + H+ [cytoplasm] + phosphate [cytoplasm]. Choline ABC transport, encoded by 525361.3.peg.1594 and 525361.3.peg.1595 and 525361.3.peg.1596 and 525361.3.peg.1597.
- Citrate [extracellular] + H+ [extracellular] -> Citrate [cytoplasm] + H+ [cytoplasm]. citrate transport in via proton symport, no gene assigned.
- Carboxycelecoxib Glucuronide [extracellular] + H+ [extracellular] -> Carboxycelecoxib Glucuronide [cytoplasm] + H+ [cytoplasm]. Glucuronate transport in via proton symport Carboxycelecoxib Glucuronide, no gene assigned.
- Carboxycelecoxib [cytoplasm] -> Carboxycelecoxib [extracellular]. beta-glucuronidase reaction product export Carboxycelecoxib, no gene assigned.
- Celecoxib Glucuronide [extracellular] + H+ [extracellular] -> Celecoxib Glucuronide [cytoplasm] + H+ [cytoplasm]. Glucuronate transport in via proton symport Celecoxib Glucuronide, no gene assigned.
- Celecoxib [cytoplasm] -> Celecoxib [extracellular]. beta-glucuronidase reaction product export Celecoxib, no gene assigned.
- Clopidogrel Carboxylic Acid [cytoplasm] -> Clopidogrel Carboxylic Acid [extracellular]. beta-glucuronidase reaction product export Clopidogrel Carboxylic Acid, no gene assigned.
- Clopidogrel Acyl-Beta-D-Glucuronide [extracellular] + H+ [extracellular] -> Clopidogrel Acyl-Beta-D-Glucuronide [cytoplasm] + H+ [cytoplasm]. Glucuronate transport in via proton symport Clopidogrel Acyl-Beta-D-Glucuronide, no gene assigned.
- CO2 [extracellular] <-> CO2 [cytoplasm]. CO2 Transporter via Diffusion, no gene assigned.
- Co2+ [cytoplasm] <-> Co2+ [extracellular]. cobalt transport in/out via permease (no H+), encoded by 525361.3.peg.1834 or 525361.3.peg.837.
- ATP [cytoplasm] + L-Carnitine [extracellular] + H2O [cytoplasm] -> ADP [cytoplasm] + L-Carnitine [cytoplasm] + H+ [cytoplasm] + phosphate [cytoplasm]. L-carnitine transport via ABC system, encoded by 525361.3.peg.1594 and 525361.3.peg.1595 and 525361.3.peg.1596 and 525361.3.peg.1597.
- cerivastatin-M1 [cytoplasm] -> cerivastatin-M1 [extracellular]. beta-glucuronidase reaction product export cerivastatin-M1, no gene assigned.
- cerivastatin-M23 [cytoplasm] -> cerivastatin-M23 [extracellular]. beta-glucuronidase reaction product export cerivastatin-M23, no gene assigned.
- cytosine [extracellular] + H+ [extracellular] -> cytosine [cytoplasm] + H+ [cytoplasm]. cytosine transport in via proton symport, encoded by 525361.3.peg.2359.
- ATP [cytoplasm] + crotonobetaine [extracellular] + H2O [cytoplasm] -> ADP [cytoplasm] + crotonobetaine [cytoplasm] + H+ [cytoplasm] + phosphate [cytoplasm]. Crotono-betaine ABC transport, encoded by 525361.3.peg.2295 and 525361.3.peg.2296 and 525361.3.peg.2297.
- cerivastatin-M1-glucuronide [extracellular] + H+ [extracellular] -> cerivastatin-M1-glucuronide [cytoplasm] + H+ [cytoplasm]. Glucuronate transport in via proton symport cerivastatin-M1-glucuronide, no gene assigned.
- cerivastatin-M23-glucuronide [extracellular] + H+ [extracellular] -> cerivastatin-M23-glucuronide [cytoplasm] + H+ [cytoplasm]. Glucuronate transport in via proton symport cerivastatin-M23-glucuronide, no gene assigned.
- L-cysteine [extracellular] + H+ [extracellular] <-> L-cysteine [cytoplasm] + H+ [cytoplasm]. L-cysteine reversible transport via proton symport, no gene assigned.